Pathway: One carbon pool by folate - Campylobacter lari RM16712
KEGG pathway clm00670
Organism: Campylobacter lari RM16712 (Prokaryotes > Bacteria > Campylobacterota > Campylobacter)
Derived from the reference map by orthology, which does not show that the pathway is active here.
Class: Metabolism > Metabolism of cofactors and vitamins

C1-unit interconversion, prokaryotes (module M00140, partly present)
(1) Tetrahydrofolate <=> 5,10-Methylenetetrahydrofolate. 5,10-Methylenetetrahydrofolate + Glycine + H2O <=> Tetrahydrofolate + L-Serine (R00945, EC 2.1.2.1). Catalysed by glycine hydroxymethyltransferase: glyA (UPTC16712_0495).
(2) 5,10-Methylenetetrahydrofolate <=> 5,10-Methenyltetrahydrofolate. 5,10-Methylenetetrahydrofolate + NADP+ <=> 5,10-Methenyltetrahydrofolate + NADPH (R01220, EC 1.5.1.5). Catalysed by methylenetetrahydrofolate dehydrogenase (NADP+) / methenyltetrahydrofolate cyclohydrolase: folD (UPTC16712_0587).
(3) 5,10-Methenyltetrahydrofolate <=> 10-Formyltetrahydrofolate. 5,10-Methenyltetrahydrofolate + H2O <=> 10-Formyltetrahydrofolate + H+ (R01655, EC 3.5.4.9). Catalysed by methylenetetrahydrofolate dehydrogenase (NADP+) / methenyltetrahydrofolate cyclohydrolase: folD.
(4) 10-Formyltetrahydrofolate <=> Tetrahydrofolate. Reaction R00943. No gene is listed for this step.

Further reactions
5,10-Methylenetetrahydrofolate <=> Tetrahydrofolate. 5,10-Methylenetetrahydrofolate + dUMP + NADPH + H+ <=> Tetrahydrofolate + dTMP + NADP+ (R06613, EC 2.1.1.148). Catalysed by thymidylate synthase (FAD): thyX (UPTC16712_0014).
Folinic acid => 5,10-Methenyltetrahydrofolate. ATP + Folinic acid + H+ <=> ADP + Orthophosphate + 5,10-Methenyltetrahydrofolate (R02301, EC 6.3.3.2). Catalysed by 5-formyltetrahydrofolate cyclo-ligase: UPTC16712_1224.
5,10-Methenyltetrahydrofolate => Tetrahydrofolate. 5'-Phosphoribosylglycinamide + 5,10-Methenyltetrahydrofolate + H2O <=> 5'-Phosphoribosyl-N-formylglycinamide + Tetrahydrofolate (R04326, EC 2.1.2.2). Catalysed by phosphoribosylglycinamide formyltransferase 1: purN (UPTC16712_1474).
10-Formyltetrahydrofolate => Tetrahydrofolate. 10-Formyltetrahydrofolate + H2O <=> Formate + Tetrahydrofolate (R00944, EC 3.5.1.10). Catalysed by formyltetrahydrofolate deformylase: purU (UPTC16712_1006).
10-Formyltetrahydrofolate => Tetrahydrofolate. L-Methionyl-tRNA + 10-Formyltetrahydrofolate <=> Tetrahydrofolate + N-Formylmethionyl-tRNA (R03940, EC 2.1.2.9). Catalysed by methionyl-tRNA formyltransferase: fmt (UPTC16712_0190), UPTC16712_1306.
10-Formyltetrahydrofolate <=> Tetrahydrofolate. 10-Formyltetrahydrofolate + 5'-Phosphoribosylglycinamide <=> Tetrahydrofolate + 5'-Phosphoribosyl-N-formylglycinamide (R04325, EC 2.1.2.2). Catalysed by phosphoribosylglycinamide formyltransferase 1: purN.
10-Formyltetrahydrofolate <=> Tetrahydrofolate. 10-Formyltetrahydrofolate + 1-(5'-Phosphoribosyl)-5-amino-4-imidazolecarboxamide <=> Tetrahydrofolate + 1-(5'-Phosphoribosyl)-5-formamido-4-imidazolecarboxamide (R04560, EC 2.1.2.3). Catalysed by phosphoribosylaminoimidazolecarboxamide formyltransferase / IMP cyclohydrolase: purH (UPTC16712_0549).
